A KEGG organism pathway
Organism: Caldalkalibacillus thermarum (Prokaryotes > Bacteria > Bacilli > Caldalkalibacillus)
Genes are placed on KEGG's reference pathway by orthology. The organism may not use every step.
Only part of this genome's gene assignments is listed here. (part 5 of 6)

Further reactions
  Acetaldehyde <=> Acetate. Acetaldehyde + NAD+ + H2O <=> Acetate + NADH + H+ (R00710, EC 1.2.1.3). Catalysed by aldehyde dehydrogenase (NAD+): HUR95_01470, HUR95_07910.
  Pyruvate <=> (R)-Lactate. (R)-Lactate + 2 Ferricytochrome c <=> Pyruvate + 2 Ferrocytochrome c + 2 H+ (R00197, EC 1.1.2.4). Catalysed by D-lactate dehydrogenase (cytochrome): HUR95_01220, HUR95_01505.
  Pyruvate <=> L-Cysteine. L-Cysteine + H2O <=> Hydrogen sulfide + Pyruvate + Ammonia (R00782, EC 4.4.1.1, 4.4.1.13). Catalysed by cysteine-S-conjugate beta-lyase: metC; cystathionine gamma-lyase / homocysteine desulfhydrase: HUR95_16170.
  L-Cystine <=> Thiocysteine. L-Cystine + H2O <=> Pyruvate + Ammonia + Thiocysteine (R02408, EC 4.4.1.1, 4.4.1.13). Catalysed by cysteine-S-conjugate beta-lyase: metC; cystathionine gamma-lyase / homocysteine desulfhydrase: HUR95_16170.
  L-Cysteate <=> 3-Sulfopyruvate. L-Cysteate + 2-Oxoglutarate <=> 3-Sulfopyruvate + L-Glutamate (R02433, EC 2.6.1.1). Catalysed by aspartate aminotransferase: HUR95_10180.
  Pyruvate <=> D-Alanine. D-Alanine + 2-Oxoglutarate <=> Pyruvate + D-Glutamate (R01148, EC 2.6.1.21). Catalysed by D-alanine transaminase: dat.
  D-Alanine <=> D-Alanyl-D-alanine. ATP + 2 D-Alanine <=> ADP + Orthophosphate + D-Alanyl-D-alanine (R01150, EC 6.3.2.4). Catalysed by D-alanine-D-alanine ligase: HUR95_09190.
  Pyruvate <=> D-Alanine. D-Amino acid + Pyruvate <=> 2-Oxo acid + D-Alanine (R01344, EC 2.6.1.21). Catalysed by D-alanine transaminase: dat.
  Pyruvate <=> Mercaptopyruvate. Mercaptopyruvate + Thioredoxin <=> Hydrogen sulfide + Pyruvate + Thioredoxin disulfide (R03105, EC 2.8.1.2). Catalysed by thiosulfate/3-mercaptopyruvate sulfurtransferase: HUR95_09805.
  D-Cysteine <=> Pyruvate. D-Cysteine + H2O <=> Hydrogen sulfide + Ammonia + Pyruvate (R01874, EC 4.4.1.15). Catalysed by D-cysteine desulfhydrase: HUR95_01955.
  3-Sulfinylpyruvate <=> 3-Sulfino-L-alanine. 3-Sulfino-L-alanine + 2-Oxoglutarate <=> 3-Sulfinylpyruvate + L-Glutamate (R02619, EC 2.6.1.1). Catalysed by aspartate aminotransferase: HUR95_10180.
  L-Cysteine + [Enzyme]-cysteine <=> [Enzyme]-S-sulfanylcysteine. [Enzyme]-cysteine + L-Cysteine <=> [Enzyme]-S-sulfanylcysteine + L-Alanine (R07460, EC 2.8.1.7). Catalysed by cysteine desulfurase: HUR95_03000, HUR95_07665, HUR95_14635.
  Taurine <=> Sulfoacetaldehyde. Taurine + Pyruvate <=> Sulfoacetaldehyde + L-Alanine (R05652, EC 2.6.1.77). Catalysed by taurine-pyruvate aminotransferase: HUR95_01420.
  Mercaptopyruvate <=> L-Cysteine. L-Cysteine + 2-Oxoglutarate <=> Mercaptopyruvate + Glutamate (R00896, EC 2.6.1.1). Catalysed by aspartate aminotransferase: HUR95_10180.
  Phosphoenolpyruvate <=> Pyruvate. Nucleoside triphosphate + Pyruvate <=> NDP + Phosphoenolpyruvate (R02320, EC 2.7.1.40). Catalysed by pyruvate kinase: pyk.
  Oxaloacetate <=> L-Aspartate. L-Aspartate + H2O + Oxygen <=> Oxaloacetate + Ammonia + Hydrogen peroxide (R00357, EC 1.4.3.16). Catalysed by L-aspartate oxidase: nadB.
  L-Threonine O-3-phosphate <=> D-1-Aminopropan-2-ol O-phosphate. L-Threonine O-3-phosphate <=> D-1-Aminopropan-2-ol O-phosphate + CO2 (R06530, EC 4.1.1.81). Catalysed by threonine-phosphate decarboxylase: cobD (HUR95_16580).
  Glyoxylate <=> Glycolate. Glycolate + NAD+ <=> Glyoxylate + NADH + H+ (R00717, EC 1.1.1.26). Catalysed by glyoxylate reductase: HUR95_04915.
  2-Oxoglutarate <=> Succinyl-CoA. 2-Oxoglutarate + CoA + NAD+ <=> Succinyl-CoA + CO2 + NADH + H+ (R08549, EC 1.2.1.105). Catalysed by 2-oxoglutarate dehydrogenase E1 component: HUR95_06455; dihydrolipoyl dehydrogenase: lpdA; 2-oxoglutarate dehydrogenase E2 component (dihydrolipoamide succinyltransferase): odhB.
  D-Glutamate <=> D-Glutamine. D-Glutamine + H2O <=> D-Glutamate + Ammonia (R01579, EC 3.5.1.2). Catalysed by glutaminase: glsA; phosphoribosylformylglycinamidine synthase subunit PurQ / glutaminase: purQ.
  5'-Methylthioadenosine <=> 5'-S-Methyl-5'-thioinosine. 5'-Methylthioadenosine + H2O <=> 5'-S-Methyl-5'-thioinosine + Ammonia (R09660, EC 3.5.4.31). Catalysed by 5-methylthioadenosine/S-adenosylhomocysteine deaminase: HUR95_10150.
  2-Methylpropanoyl-CoA <=> 2-Methylprop-2-enoyl-CoA. 2-Methylpropanoyl-CoA + Acceptor <=> 2-Methylprop-2-enoyl-CoA + Reduced acceptor (R02661, EC 1.3.8.1, 1.3.8.7). Catalysed by butyryl-CoA dehydrogenase: HUR95_01910, HUR95_15265; acyl-CoA dehydrogenase: HUR95_15170.
  2-Methylprop-2-enoyl-CoA <=> (S)-3-Hydroxyisobutyryl-CoA. 2-Methylprop-2-enoyl-CoA + H2O <=> (S)-3-Hydroxyisobutyryl-CoA (R04224, EC 4.2.1.17). Catalysed by enoyl-CoA hydratase: HUR95_03540.
  (S)-3-Hydroxyisobutyrate <=> (S)-Methylmalonate semialdehyde. (S)-3-Hydroxyisobutyrate + NAD+ <=> (S)-Methylmalonate semialdehyde + NADH + H+ (R05066, EC 1.1.1.31). Catalysed by 3-hydroxyisobutyrate dehydrogenase: HUR95_06110.
  (S)-Methylmalonate semialdehyde <=> Propanoyl-CoA. (S)-Methylmalonate semialdehyde + CoA + NAD+ <=> Propanoyl-CoA + CO2 + NADH + H+ (R00935, EC 1.2.1.27). Catalysed by malonate-semialdehyde dehydrogenase (acetylating) / methylmalonate-semialdehyde dehydrogenase: HUR95_01280, HUR95_01425.
  (S)-Methylmalonate semialdehyde <=> Methylmalonate. (S)-Methylmalonate semialdehyde + NAD+ + H2O <=> Methylmalonate + NADH + H+ (R03869, EC 1.2.1.3). Catalysed by aldehyde dehydrogenase (NAD+): HUR95_01470, HUR95_07910.
  2-Methylpropanoyl-CoA <=> [Dihydrolipoyllysine-residue (2-methylpropanoyl)transferase] S-(2-methylpropanoyl)dihydrolipoyllysine. 2-Methylpropanoyl-CoA + Enzyme N6-(dihydrolipoyl)lysine <=> CoA + [Dihydrolipoyllysine-residue (2-methylpropanoyl)transferase] S-(2-methylpropanoyl)dihydrolipoyllysine (R02662, EC 2.3.1.168). Catalysed by 2-oxoisovalerate dehydrogenase E2 component (dihydrolipoyl transacylase): HUR95_09750.
  D-Phenylalanine <=> Phenylpyruvate. D-Phenylalanine + 2-Oxoglutarate <=> Phenylpyruvate + D-Glutamate (R01582, EC 2.6.1.21). Catalysed by D-alanine transaminase: dat.
  L-Phenylalanine <=> Phenylpyruvate. L-Phenylalanine + H2O + NAD+ <=> Phenylpyruvate + Ammonia + NADH + H+ (R00688, EC 1.4.1.20). Catalysed by phenylalanine dehydrogenase: HUR95_03565.
  2-Phenylacetamide <=> Phenylacetic acid. 2-Phenylacetamide + H2O <=> Phenylacetic acid + Ammonia (R02540, EC 3.5.1.4). Catalysed by amidase: HUR95_08010.
  L-Phenylalanine <=> 2-Phenylacetamide. L-Phenylalanine + Oxygen <=> 2-Phenylacetamide + CO2 (R00698, EC 1.11.1.21). Catalysed by catalase-peroxidase: katG (HUR95_11110), katG (HUR95_16820).
  L-Tyrosine <=> 3-(4-Hydroxyphenyl)pyruvate. L-Tyrosine + H2O + NAD+ <=> 3-(4-Hydroxyphenyl)pyruvate + Ammonia + NADH + H+ (R09830, EC 1.4.1.20). Catalysed by phenylalanine dehydrogenase: HUR95_03565.
  4-Hydroxyphenylacetate <=> 3,4-Dihydroxyphenylacetate. 4-Hydroxyphenylacetate + Oxygen + NADH + H+ <=> 3,4-Dihydroxyphenylacetate + NAD+ + H2O (R02698, EC 1.14.14.9). Catalysed by 4-hydroxyphenylacetate 3-monooxygenase: hpaB (HUR95_08550).
  Ferulate <=> Feruloyl-CoA. Ferulate + CoA + ATP <=> Feruloyl-CoA + Products of ATP breakdown (R05744, EC 6.2.1.34). Catalysed by trans-feruloyl-CoA synthase: HUR95_16285.
  4-Coumaryl alcohol <=> p-Hydroxyphenyl lignin (R04007, EC 1.11.1.21). Catalysed by catalase-peroxidase: katG.
  Coniferyl alcohol <=> Guaiacyl lignin (R02596, EC 1.11.1.21). Catalysed by catalase-peroxidase: katG.
  Sinapyl alcohol <=> Syringyl lignin (R03919, EC 1.11.1.21). Catalysed by catalase-peroxidase: katG.
  Itaconate <=> Itaconyl-CoA. ATP + Itaconate + CoA <=> ADP + Orthophosphate + Itaconyl-CoA (R02404, EC 6.2.1.5). Catalysed by succinyl-CoA synthetase alpha subunit: sucD; succinyl-CoA synthetase beta subunit: sucC.
  Glycerone phosphate <=> Methylglyoxal. Glycerone phosphate <=> Methylglyoxal + Orthophosphate (R01016, EC 4.2.3.3). Catalysed by methylglyoxal synthase: mgsA (HUR95_10100).
  2-Deoxy-5-keto-D-gluconic acid 6-phosphate <=> 2-Deoxy-5-keto-D-gluconic acid. 2-Deoxy-5-keto-D-gluconic acid + ATP <=> 2-Deoxy-5-keto-D-gluconic acid 6-phosphate + ADP (R05661, EC 2.7.1.92). Catalysed by 5-dehydro-2-deoxygluconokinase: iolC (HUR95_01285).
  GTP <=> Guanosine 3'-diphosphate 5'-triphosphate. ATP + GTP <=> AMP + Guanosine 3'-diphosphate 5'-triphosphate (R00429, EC 2.7.6.5). Catalysed by GTP diphosphokinase / guanosine-3',5'-bis(diphosphate) 3'-diphosphatase: HUR95_14690; GTP pyrophosphokinase: HUR95_07835.
  Guanosine 3',5'-bis(diphosphate) <=> GDP. Guanosine 3',5'-bis(diphosphate) + H2O <=> GDP + Diphosphate (R00336, EC 3.1.7.2). Catalysed by GTP diphosphokinase / guanosine-3',5'-bis(diphosphate) 3'-diphosphatase: HUR95_14690.
  GDP <=> GTP. GTP + Pyruvate <=> GDP + Phosphoenolpyruvate (R00430, EC 2.7.1.40). Catalysed by pyruvate kinase: pyk.
  Guanine <=> GMP. GMP + Diphosphate <=> Guanine + 5-Phospho-alpha-D-ribose 1-diphosphate (R01229, EC 2.4.2.8). Catalysed by hypoxanthine phosphoribosyltransferase: hpt (HUR95_02875).
  Xanthine <=> Xanthosine 5'-phosphate. Xanthosine 5'-phosphate + Diphosphate <=> Xanthine + 5-Phospho-alpha-D-ribose 1-diphosphate (R02142, EC 2.4.2.8). Catalysed by hypoxanthine phosphoribosyltransferase: hpt.
  Xanthosine <=> Xanthine. Xanthosine + Orthophosphate <=> Xanthine + alpha-D-Ribose 1-phosphate (R02297, EC 2.4.2.1). Catalysed by purine-nucleoside phosphorylase: HUR95_12745, HUR95_12750.
  dGTP <=> dGMP. dGTP + H2O <=> dGMP + Diphosphate (R01855, EC 3.6.1.-). Catalysed by XTP/dITP diphosphohydrolase: HUR95_15065.
  Deoxyguanosine <=> Guanine. Deoxyguanosine + Orthophosphate <=> Guanine + 2-Deoxy-D-ribose 1-phosphate (R01969, EC 2.4.2.1). Catalysed by purine-nucleoside phosphorylase: HUR95_12745, HUR95_12750.
  Tetrahydrofolate <=> 10-Formyltetrahydrofolate. 10-Formyltetrahydrofolate + H2O <=> Formate + Tetrahydrofolate (R00944, EC 3.5.1.10). Catalysed by formyltetrahydrofolate deformylase: purU (HUR95_17010).
  Folinic acid <=> 5,10-Methenyltetrahydrofolate. ATP + Folinic acid + H+ <=> ADP + Orthophosphate + 5,10-Methenyltetrahydrofolate (R02301, EC 6.3.3.2). Catalysed by 5-formyltetrahydrofolate cyclo-ligase: HUR95_05900, HUR95_13630.
  Tetrahydrofolate <=> 10-Formyltetrahydrofolate. L-Methionyl-tRNA + 10-Formyltetrahydrofolate <=> Tetrahydrofolate + N-Formylmethionyl-tRNA (R03940, EC 2.1.2.9). Catalysed by methionyl-tRNA formyltransferase: fmt (HUR95_10470).
  Tetrahydrofolate <=> 5,10-Methenyltetrahydrofolate. 5'-Phosphoribosylglycinamide + 5,10-Methenyltetrahydrofolate + H2O <=> 5'-Phosphoribosyl-N-formylglycinamide + Tetrahydrofolate (R04326, EC 2.1.2.2). Catalysed by phosphoribosylglycinamide formyltransferase 1: purN.
  L-Methionine <=> Methanethiol. O-Acetyl-L-homoserine + Methanethiol <=> L-Methionine + Acetate (R00651, EC 2.5.1.49). Catalysed by O-acetylhomoserine (thiol)-lyase: HUR95_15090.
  Thiosulfate <=> Sulfite. Thiosulfate + Cyanide ion <=> Sulfite + Thiocyanate (R01931, EC 2.8.1.1). Catalysed by thiosulfate/3-mercaptopyruvate sulfurtransferase: HUR95_09805.
  P1,P4-Bis(5'-adenosyl)tetraphosphate <=> ADP. P1,P4-Bis(5'-adenosyl)tetraphosphate + H2O <=> 2 ADP (R00125, EC 3.6.1.41). Catalysed by bis(5'-nucleosyl)-tetraphosphatase (symmetrical): yqeK (HUR95_14350).
  Adenosine <=> Adenine. Adenosine + Orthophosphate <=> Adenine + alpha-D-Ribose 1-phosphate (R01561, EC 2.4.2.1). Catalysed by purine-nucleoside phosphorylase: HUR95_12745, HUR95_12750; purine-nucleoside/S-methyl-5'-thioadenosine phosphorylase / adenosine deaminase: pgeF.
  AMP <=> Adenine. AMP + Diphosphate <=> Adenine + 5-Phospho-alpha-D-ribose 1-diphosphate (R00190, EC 2.4.2.7). Catalysed by adenine phosphoribosyltransferase: HUR95_14695.
  dATP <=> dADP. dATP + Pyruvate <=> dADP + Phosphoenolpyruvate (R01138, EC 2.7.1.40). Catalysed by pyruvate kinase: pyk.
  dADP <=> dAMP. ATP + dAMP <=> ADP + dADP (R01547, EC 2.7.4.3). Catalysed by adenylate kinase: HUR95_03330.
  Deoxyadenosine <=> Adenine. Deoxyadenosine + Orthophosphate <=> Adenine + 2-Deoxy-D-ribose 1-phosphate (R02557, EC 2.4.2.1). Catalysed by purine-nucleoside phosphorylase: HUR95_12745, HUR95_12750.
  Cob(I)yrinate a,c diamide <=> Adenosyl cobyrinate a,c diamide. Cob(I)yrinate a,c diamide + ATP <=> Adenosyl cobyrinate a,c diamide + Triphosphate (R05220, EC 2.5.1.17). Catalysed by cob(I)alamin adenosyltransferase: HUR95_16550.
  1-(5'-Phosphoribosyl)-5-amino-4-imidazolecarboxamide <=> 5-Amino-4-imidazolecarboxyamide. 1-(5'-Phosphoribosyl)-5-amino-4-imidazolecarboxamide + Diphosphate <=> 5-Amino-4-imidazolecarboxyamide + 5-Phospho-alpha-D-ribose 1-diphosphate (R04378, EC 2.4.2.7). Catalysed by adenine phosphoribosyltransferase: HUR95_14695.
  Hypoxanthine <=> Adenine. Adenine + H2O <=> Hypoxanthine + Ammonia (R01244, EC 3.5.4.2). Catalysed by adenine deaminase: HUR95_04640.
  Hypoxanthine <=> Deoxyinosine. Deoxyinosine + Orthophosphate <=> Hypoxanthine + 2-Deoxy-D-ribose 1-phosphate (R02748, EC 2.4.2.1). Catalysed by purine-nucleoside phosphorylase: HUR95_12745, HUR95_12750.
  IMP <=> Hypoxanthine. IMP + Diphosphate <=> Hypoxanthine + 5-Phospho-alpha-D-ribose 1-diphosphate (R01132, EC 2.4.2.8). Catalysed by hypoxanthine phosphoribosyltransferase: hpt.
  Dimethylallyl diphosphate <=> tRNA containing 6-isopentenyladenosine. Dimethylallyl diphosphate + tRNA adenine <=> Diphosphate + tRNA containing 6-isopentenyladenosine (R01122, EC 2.5.1.75). Catalysed by tRNA dimethylallyltransferase: miaA (HUR95_11395).
  3-Methyl-2-oxobutanoic acid <=> L-Valine. L-Valine + H2O + NAD+ <=> 3-Methyl-2-oxobutanoic acid + Ammonia + NADH + H+ (R01434, EC 1.4.1.9). Catalysed by leucine dehydrogenase: HUR95_09725.
  3-Methyl-2-oxobutanoic acid <=> [Dihydrolipoyllysine-residue (2-methylpropanoyl)transferase] S-(2-methylpropanoyl)dihydrolipoyllysine. 3-Methyl-2-oxobutanoic acid + Enzyme N6-(lipoyl)lysine <=> [Dihydrolipoyllysine-residue (2-methylpropanoyl)transferase] S-(2-methylpropanoyl)dihydrolipoyllysine + CO2 (R01701, EC 1.2.4.4). Catalysed by 2-oxoisovalerate dehydrogenase E1 component subunit alpha: HUR95_09740.
  2-Oxobutanoate <=> Propanoyl-CoA. 2 Oxidized ferredoxin + 2-Oxobutanoate + CoA <=> 2 Reduced ferredoxin + Propanoyl-CoA + CO2 + 2 H+ (R01199, EC 1.2.7.1). Catalysed by pyruvate ferredoxin oxidoreductase alpha subunit: HUR95_13010; pyruvate ferredoxin oxidoreductase gamma subunit: HUR95_13005.
  2-Oxobutanoate <=> 2-(alpha-Hydroxypropyl)thiamine diphosphate. 2-Oxobutanoate + Thiamin diphosphate <=> 2-(alpha-Hydroxypropyl)thiamine diphosphate + CO2 (R10996, EC 1.2.4.4). Catalysed by 2-oxoisovalerate dehydrogenase E1 component subunit alpha: HUR95_09740.
  2-(alpha-Hydroxypropyl)thiamine diphosphate <=> Enzyme N6-(S-propyldihydrolipoyl)lysine. 2-(alpha-Hydroxypropyl)thiamine diphosphate + Enzyme N6-(lipoyl)lysine <=> Enzyme N6-(S-propyldihydrolipoyl)lysine + Thiamin diphosphate (R10997, EC 1.2.4.4). Catalysed by 2-oxoisovalerate dehydrogenase E1 component subunit alpha: HUR95_09740.
  (S)-3-Methyl-2-oxopentanoic acid <=> L-Isoleucine. L-Isoleucine + NAD+ + H2O <=> (S)-3-Methyl-2-oxopentanoic acid + Ammonia + NADH + H+ (R02196, EC 1.4.1.9). Catalysed by leucine dehydrogenase: HUR95_09725.
  (S)-3-Methyl-2-oxopentanoic acid <=> [Dihydrolipoyllysine-residue (2-methylpropanoyl)transferase] S-(2-methylbutanoyl)dihydrolipoyllysine. (S)-3-Methyl-2-oxopentanoic acid + Enzyme N6-(lipoyl)lysine <=> [Dihydrolipoyllysine-residue (2-methylpropanoyl)transferase] S-(2-methylbutanoyl)dihydrolipoyllysine + CO2 (R04225, EC 1.2.4.4). Catalysed by 2-oxoisovalerate dehydrogenase E1 component subunit alpha: HUR95_09740.
  (S)-2-Methylbutanoyl-CoA <=> [Dihydrolipoyllysine-residue (2-methylpropanoyl)transferase] S-(2-methylbutanoyl)dihydrolipoyllysine. (S)-2-Methylbutanoyl-CoA + Enzyme N6-(dihydrolipoyl)lysine <=> CoA + [Dihydrolipoyllysine-residue (2-methylpropanoyl)transferase] S-(2-methylbutanoyl)dihydrolipoyllysine (R03174, EC 2.3.1.168). Catalysed by 2-oxoisovalerate dehydrogenase E2 component (dihydrolipoyl transacylase): HUR95_09750.
  D-Fructose <=> D-Fructose 6-phosphate. ATP + D-Fructose <=> ADP + D-Fructose 6-phosphate (R00760, EC 2.7.1.4). Catalysed by fructokinase: HUR95_01185.
  D-Fructose 1-phosphate <=> Glycerone phosphate. D-Fructose 1-phosphate <=> Glycerone phosphate + D-Glyceraldehyde (R02568, EC 4.1.2.13). Catalysed by fructose-bisphosphate aldolase, class II: fba.
  D-Fructose 1-phosphate <=> D-Fructose 1,6-bisphosphate. ATP + D-Fructose 1-phosphate <=> ADP + D-Fructose 1,6-bisphosphate (R13203, EC 2.7.1.56). Catalysed by 1-phosphofructokinase: pfkB (HUR95_08515).
  D-Fructose <=> D-Fructose 1-phosphate. Protein N(pi)-phospho-L-histidine + D-Fructose <=> Protein histidine + D-Fructose 1-phosphate (R03232, EC 2.7.1.202). Catalysed by fructose PTS system EIIA component: HUR95_08525.
  beta-D-Glucose <=> beta-D-Glucose 6-phosphate. ATP + beta-D-Glucose <=> ADP + beta-D-Glucose 6-phosphate (R01600, EC 2.7.1.2). Catalysed by glucokinase: HUR95_13535.
  alpha-D-Glucose <=> Dextrin. Dextrin + H2O <=> D-Glucose + Dextrin (R01791, EC 3.2.1.10). Catalysed by oligo-1,6-glucosidase: HUR95_05095, HUR95_16670.
  CTP <=> CMP. CTP + H2O <=> CMP + Diphosphate (R00515, EC 3.6.1.-). Catalysed by nucleoside triphosphate pyrophosphatase: HUR95_14890.
  Cytidine <=> Uridine. Cytidine + H2O <=> Uridine + Ammonia (R01878, EC 3.5.4.5). Catalysed by cytidine deaminase: HUR95_14105.
  Cytidine <=> Cytosine. Cytidine + Orthophosphate <=> Cytosine + alpha-D-Ribose 1-phosphate (R02296, EC 2.4.2.2). Catalysed by pyrimidine-nucleoside phosphorylase: HUR95_12740.
  CMP <=> Cytidine. ATP + Cytidine <=> ADP + CMP (R00513, EC 2.7.1.48). Catalysed by uridine kinase: udk (HUR95_14575).
  CMP <=> Cytidine. UTP + Cytidine <=> UDP + CMP (R00516). Catalysed by uridine kinase: udk.
  CMP <=> Cytidine. GTP + Cytidine <=> GDP + CMP (R00517, EC 2.7.1.48). Catalysed by uridine kinase: udk.
  CMP <=> Cytidine. dATP + Cytidine <=> dADP + CMP (R01548). Catalysed by uridine kinase: udk.
  CMP <=> Cytidine. dGTP + Cytidine <=> dGDP + CMP (R02091). Catalysed by uridine kinase: udk.
  CMP <=> Cytidine. dCTP + Cytidine <=> dCDP + CMP (R02371). Catalysed by uridine kinase: udk.
  CMP <=> Cytidine. dUTP + Cytidine <=> dUDP + CMP (R02372). Catalysed by uridine kinase: udk.
  CDP <=> CMP. ATP + CMP <=> ADP + CDP (R00512, EC 2.7.4.25). Catalysed by CMP/dCMP kinase: cmk (HUR95_09455).
  dUDP <=> dUMP. ATP + dUMP <=> ADP + dUDP (R02098, EC 2.7.4.9). Catalysed by dTMP kinase: tmk.
  dUMP <=> dCMP. dCMP + H2O <=> dUMP + Ammonia (R01663, EC 3.5.4.12). Catalysed by dCMP deaminase: HUR95_14325.
  5-Aminopentanoate <=> D-Proline (R02825, EC 1.21.4.1). Catalysed by D-proline reductase (dithiol) PrdB: HUR95_07565, HUR95_11100, HUR95_16825.
  Glutaryl-CoA <=> Glutaconyl-1-CoA. Glutaryl-CoA + Acceptor <=> Glutaconyl-1-CoA + Reduced acceptor (R05579, EC 1.3.99.32). Catalysed by glutaryl-CoA dehydrogenase (non-decarboxylating): HUR95_05845.
  D-Lysine <=> 6-Amino-2-oxohexanoate. D-Lysine + 2-Oxo acid <=> 6-Amino-2-oxohexanoate + D-Amino acid (R02851, EC 2.6.1.21). Catalysed by D-alanine transaminase: dat.
  L-Serine <=> Dehydroalanine. L-Serine <=> Dehydroalanine + H2O (R00590, EC 4.3.1.17). Catalysed by L-serine dehydratase: sdaAB, sdaAA.
  L-Serine <=> 5,10-Methylenetetrahydromethanopterin. L-Serine + 5,6,7,8-Tetrahydromethanopterin <=> 5,10-Methylenetetrahydromethanopterin + Glycine + H2O (R09099, EC 2.1.2.1). Catalysed by glycine hydroxymethyltransferase: HUR95_01785.
  Uroporphyrinogen I <=> Coproporphyrinogen I. Uroporphyrinogen I <=> Coproporphyrinogen I + 4 CO2 (R04972, EC 4.1.1.37). Catalysed by uroporphyrinogen decarboxylase: hemE.
  Heme <=> Heme O. Heme + H2O + trans,trans-Farnesyl diphosphate <=> Heme O + Diphosphate (R07411, EC 2.5.1.141). Catalysed by heme o synthase: cyoE (HUR95_10640).
  Heme O <=> Heme A. Heme O + H2O + 2 Acceptor <=> Heme A + 2 Reduced acceptor (R07412, EC 1.17.99.9). Catalysed by heme a synthase: HUR95_10635.
  Hydroxyproline <=> L-1-Pyrroline-3-hydroxy-5-carboxylate. Hydroxyproline + NAD+ <=> L-1-Pyrroline-3-hydroxy-5-carboxylate + NADH + H+ (R03291, EC 1.5.1.2). Catalysed by pyrroline-5-carboxylate reductase: proC.
  Hydroxyproline <=> L-1-Pyrroline-3-hydroxy-5-carboxylate. Hydroxyproline + NADP+ <=> L-1-Pyrroline-3-hydroxy-5-carboxylate + NADPH + H+ (R03293, EC 1.5.1.2). Catalysed by pyrroline-5-carboxylate reductase: proC.
  alpha-D-Ribose 1-phosphate <=> D-Ribose 5-phosphate (R01057, EC 5.4.2.2, 5.4.2.7). Catalysed by phosphoglucomutase: HUR95_17110; phosphopentomutase: deoB (HUR95_12755).
  UMP <=> UTP. UTP + H2O <=> UMP + Diphosphate (R00662, EC 3.6.1.-). Catalysed by nucleoside triphosphate pyrophosphatase: HUR95_14890.
  UMP <=> Uracil. UMP + Diphosphate <=> Uracil + 5-Phospho-alpha-D-ribose 1-diphosphate (R00966, EC 2.4.2.9). Catalysed by uracil phosphoribosyltransferase: upp (HUR95_01780); pyrimidine operon attenuation protein / uracil phosphoribosyltransferase: pyrR (HUR95_10315).
  UMP <=> Uridine. UTP + Uridine <=> UDP + UMP (R00967). Catalysed by uridine kinase: udk.
  UMP <=> Uridine. GTP + Uridine <=> GDP + UMP (R00968, EC 2.7.1.48). Catalysed by uridine kinase: udk.
  UMP <=> Uridine. ITP + Uridine <=> IDP + UMP (R00970). Catalysed by uridine kinase: udk.
  UMP <=> Uridine. dGTP + Uridine <=> dGDP + UMP (R01880). Catalysed by uridine kinase: udk.
  UMP <=> Uridine. dTTP + Uridine <=> dTDP + UMP (R02097). Catalysed by uridine kinase: udk.
  UMP <=> Uridine. dCTP + Uridine <=> dCDP + UMP (R02327). Catalysed by uridine kinase: udk.
  UMP <=> Uridine. dUTP + Uridine <=> dUDP + UMP (R02332). Catalysed by uridine kinase: udk.
  Thiamin diphosphate <=> Thiamin monophosphate. Thiamin diphosphate + H2O <=> Thiamin monophosphate + Orthophosphate (R00615, EC 3.6.1.-). Catalysed by ribosome biogenesis GTPase / thiamine phosphate phosphatase: rsgA.
  Thiamin diphosphate <=> Thiamin triphosphate. Thiamin diphosphate + ADP <=> Thiamin triphosphate + AMP (R11319, EC 2.7.4.3). Catalysed by adenylate kinase: HUR95_03330.
  Inositol 1-phosphate <=> myo-Inositol. Inositol 1-phosphate + H2O <=> myo-Inositol + Orthophosphate (R01185, EC 3.1.3.25). Catalysed by myo-inositol-1(or 4)-monophosphatase: HUR95_12860.
  myo-Inositol <=> 2,4,6/3,5-Pentahydroxycyclohexanone. myo-Inositol + NAD+ <=> 2,4,6/3,5-Pentahydroxycyclohexanone + NADH + H+ (R01183, EC 1.1.1.18). Catalysed by myo-inositol 2-dehydrogenase / D-chiro-inositol 1-dehydrogenase: iolG (HUR95_01315).
  2,4,6/3,5-Pentahydroxycyclohexanone <=> 3D-3,5/4-Trihydroxycyclohexane-1,2-dione. 2,4,6/3,5-Pentahydroxycyclohexanone <=> 3D-3,5/4-Trihydroxycyclohexane-1,2-dione + H2O (R02782, EC 4.2.1.44). Catalysed by inosose dehydratase: iolE (HUR95_01310).
  3D-3,5/4-Trihydroxycyclohexane-1,2-dione <=> 5-Deoxy-D-glucuronate. 3D-3,5/4-Trihydroxycyclohexane-1,2-dione + H2O <=> 5-Deoxy-D-glucuronate (R08603, EC 3.7.1.22). Catalysed by 3D-(3,5/4)-trihydroxycyclohexane-1,2-dione acylhydrolase (decyclizing): iolD (HUR95_01320).
  5-Deoxy-D-glucuronate <=> 2-Deoxy-5-keto-D-gluconic acid (R08503, EC 5.3.1.30). Catalysed by 5-deoxy-glucuronate isomerase: iolB (HUR95_01290), iolB (HUR95_16420).
  Menaquinone <=> Menaquinol. Menaquinone + H+ + NADH <=> Menaquinol + NAD+ (R02964, EC 1.6.5.2). Catalysed by NAD(P)H dehydrogenase (quinone): wrbA (HUR95_03970).
  2-Polyprenyl-6-methoxy-1,4-benzoquinone <=> 2-Polyprenyl-3-methyl-6-methoxy-1,4-benzoquinone. 2-Polyprenyl-6-methoxy-1,4-benzoquinone + S-Adenosyl-L-methionine <=> 2-Polyprenyl-3-methyl-6-methoxy-1,4-benzoquinone + S-Adenosyl-L-homocysteine (R08774). Catalysed by demethylmenaquinone methyltransferase / 2-methoxy-6-polyprenyl-1,4-benzoquinol methylase: HUR95_09965.
  Links Ubiquinol and Ubiquinone. 2 Ubiquinol + Oxygen + 4 H+ <=> 2 Ubiquinone + 2 H2O + 4 H+ (R11325, EC 7.1.1.7). Catalysed by cytochrome bd ubiquinol oxidase subunit I: HUR95_05820, HUR95_11150; cytochrome bd ubiquinol oxidase subunit II: HUR95_05825, HUR95_11145.
  L-Homocysteine <=> Hydrogen sulfide. L-Homocysteine + H2O <=> Hydrogen sulfide + Ammonia + 2-Oxobutanoate (R01283, EC 4.4.1.2). Catalysed by cystathionine gamma-lyase / homocysteine desulfhydrase: HUR95_16170.
  meso-2,6-Diaminoheptanedioate <=> UDP-N-acetylmuramoyl-L-alanyl-gamma-D-glutamyl-meso-2,6-diaminopimelate. ATP + UDP-N-acetylmuramoyl-L-alanyl-D-glutamate + meso-2,6-Diaminoheptanedioate <=> ADP + Orthophosphate + UDP-N-acetylmuramoyl-L-alanyl-gamma-D-glutamyl-meso-2,6-diaminopimelate (R02788, EC 6.3.2.13). Catalysed by UDP-N-acetylmuramoyl-L-alanyl-D-glutamate--2,6-diaminopimelate ligase: HUR95_12475.
  UDP-N-acetylmuramoyl-L-alanyl-gamma-D-glutamyl-meso-2,6-diaminopimelate <=> UDP-N-acetylmuramoyl-L-alanyl-D-glutamyl-6-carboxy-L-lysyl-D-alanyl-D-alanine. ATP + UDP-N-acetylmuramoyl-L-alanyl-gamma-D-glutamyl-meso-2,6-diaminopimelate + D-Alanyl-D-alanine <=> ADP + Orthophosphate + UDP-N-acetylmuramoyl-L-alanyl-D-glutamyl-6-carboxy-L-lysyl-D-alanyl-D-alanine (R04617, EC 6.3.2.10). Catalysed by UDP-N-acetylmuramoyl-tripeptide--D-alanyl-D-alanine ligase: HUR95_09195.
  UDP-N-acetylmuramoyl-L-alanyl-D-glutamyl-6-carboxy-L-lysyl-D-alanyl-D-alanine <=> Undecaprenyl-diphospho-N-acetylmuramoyl-L-alanyl-D-glutamyl-meso-2,6-diaminopimeloyl-D-alanyl-D-alanine. UDP-N-acetylmuramoyl-L-alanyl-D-glutamyl-6-carboxy-L-lysyl-D-alanyl-D-alanine + di-trans,poly-cis-Undecaprenyl phosphate <=> UMP + Undecaprenyl-diphospho-N-acetylmuramoyl-L-alanyl-D-glutamyl-meso-2,6-diaminopimeloyl-D-alanyl-D-alanine (R05630, EC 2.7.8.13). Catalysed by phospho-N-acetylmuramoyl-pentapeptide-transferase: mraY (HUR95_12470).
  Undecaprenyl-diphospho-N-acetylmuramoyl-L-alanyl-D-glutamyl-meso-2,6-diaminopimeloyl-D-alanyl-D-alanine <=> Undecaprenyl-diphospho-N-acetylmuramoyl-(N-acetylglucosamine)-L-alanyl-D-glutamyl-meso-2,6-diaminopimeloyl-D-alanyl-D-alanine. Undecaprenyl-diphospho-N-acetylmuramoyl-L-alanyl-D-glutamyl-meso-2,6-diaminopimeloyl-D-alanyl-D-alanine + UDP-N-acetyl-alpha-D-glucosamine <=> Undecaprenyl-diphospho-N-acetylmuramoyl-(N-acetylglucosamine)-L-alanyl-D-glutamyl-meso-2,6-diaminopimeloyl-D-alanyl-D-alanine + UDP (R05032, EC 2.4.1.227). Catalysed by UDP-N-acetylglucosamine--N-acetylmuramyl-(pentapeptide) pyrophosphoryl-undecaprenol N-acetylglucosamine transferase: murG (HUR95_12455).
  Sucrose <=> D-Glucose + D-Fructose. Sucrose + H2O <=> D-Fructose + D-Glucose (R00801, EC 3.2.1.10, 3.2.1.20, 3.2.1.26). Catalysed by oligo-1,6-glucosidase: HUR95_05095, HUR95_16670; alpha-glucosidase: HUR95_07015; beta-fructofuranosidase: HUR95_01180.
  alpha,alpha'-Trehalose 6-phosphate <=> D-Glucose. H2O + alpha,alpha'-Trehalose 6-phosphate <=> D-Glucose + D-Glucose 6-phosphate (R00837, EC 3.2.1.93). Catalysed by trehalose-6-phosphate hydrolase: treC (HUR95_04810).
  D-Glucuronolactone <=> D-Glucarate. D-Glucuronolactone + NAD+ + 2 H2O <=> D-Glucarate + NADH + H+ (R02957, EC 1.2.1.3). Catalysed by aldehyde dehydrogenase (NAD+): HUR95_01470, HUR95_07910.
  2,5-Dioxopentanoate <=> 2-Oxoglutarate. 2,5-Dioxopentanoate + NAD+ + H2O <=> 2-Oxoglutarate + NADH + H+ (R11768, EC 1.2.1.-). Catalysed by alpha-ketoglutaric semialdehyde dehydrogenase: HUR95_06095.
  O-Succinyl-L-homoserine <=> 2-Oxobutanoate. O-Succinyl-L-homoserine + H2O <=> 2-Oxobutanoate + Succinate + Ammonia (R00999, EC 2.5.1.48). Catalysed by cystathionine gamma-synthase: HUR95_00300.
  O-Succinyl-L-homoserine <=> L-Homocysteine. O-Succinyl-L-homoserine + Hydrogen sulfide <=> L-Homocysteine + Succinate (R01288, EC 2.5.1.48). Catalysed by cystathionine gamma-synthase: HUR95_00300.
  Indole-3-acetaldehyde <=> Indole-3-acetate. Indole-3-acetaldehyde + NAD+ + H2O <=> Indole-3-acetate + NADH + H+ (R02678, EC 1.2.1.3). Catalysed by aldehyde dehydrogenase (NAD+): HUR95_01470, HUR95_07910.
  (Indol-3-yl)acetamide <=> Indole-3-acetate. (Indol-3-yl)acetamide + H2O <=> Indole-3-acetate + Ammonia (R03096, EC 3.5.1.4). Catalysed by amidase: HUR95_08010.
  (Indol-3-yl)acetamide <=> 3-Indoleacetonitrile. (Indol-3-yl)acetamide <=> 3-Indoleacetonitrile + H2O (R04020, EC 4.2.1.84). Catalysed by nitrile hydratase subunit alpha: nthA (HUR95_12190); nitrile hydratase subunit beta: nthB (HUR95_12195).
  Phenylacetyl-CoA <=> Phenylacetic acid. Phenylacetyl-CoA + H2O <=> Phenylacetic acid + CoA (R09840, EC 3.1.2.-). Catalysed by acyl-CoA thioesterase: paaI (HUR95_03450).
  Formylanthranilate <=> Anthranilate. Formylanthranilate + H2O <=> Formate + Anthranilate (R00988, EC 3.5.1.9). Catalysed by arylformamidase: HUR95_13995.
  3-Hydroxyanthranilate <=> Cinnavalininate. 2 3-Hydroxyanthranilate + 4 Oxygen <=> Cinnavalininate + 2 Superoxide + 2 Hydrogen peroxide + 2 H+ (R02670, EC 1.11.1.21). Catalysed by catalase-peroxidase: katG.
  Nicotinate D-ribonucleotide <=> Nicotinate. Nicotinate D-ribonucleotide + Diphosphate + ADP + Orthophosphate <=> Nicotinate + 5-Phospho-alpha-D-ribose 1-diphosphate + ATP + H2O + H+ (R01724, EC 6.3.4.21). Catalysed by nicotinate phosphoribosyltransferase: HUR95_10405.
  Nicotinate D-ribonucleoside <=> Nicotinate. Nicotinate D-ribonucleoside + Orthophosphate <=> Nicotinate + alpha-D-Ribose 1-phosphate + H+ (R02295, EC 2.4.2.1). Catalysed by purine-nucleoside phosphorylase: HUR95_12745, HUR95_12750.
  NAD+ <=> NADP+. ATP + NAD+ <=> ADP + NADP+ (R00104, EC 2.7.1.23). Catalysed by NAD+ kinase: HUR95_07695, HUR95_07840, HUR95_09665.
  NAD+ <=> Nicotinamide. NAD+ + Histone N6-acetyl-L-lysine + H2O <=> Nicotinamide + Histone-L-lysine + O-Acetyl-ADP-ribose + H+ (R10633, EC 2.3.1.286). Catalysed by NAD-dependent protein deacetylase/lipoamidase: HUR95_08865.
  NAD+ <=> Nicotinamide. NAD+ + Protein N6-acetyl-L-lysine + H2O <=> Nicotinamide + Protein lysine + O-Acetyl-ADP-ribose + H+ (R10634, EC 2.3.1.286). Catalysed by NAD-dependent protein deacetylase/lipoamidase: HUR95_08865.
  dGDP <=> dGTP. dGTP + Pyruvate <=> dGDP + Phosphoenolpyruvate (R01858, EC 2.7.1.40). Catalysed by pyruvate kinase: pyk.
  dGDP <=> dGMP. ATP + dGMP <=> ADP + dGDP (R02090, EC 2.7.4.8). Catalysed by guanylate kinase: HUR95_06350, gmk.
  dCDP <=> dCMP. ATP + dCMP <=> ADP + dCDP (R01665, EC 2.7.4.25). Catalysed by CMP/dCMP kinase: cmk.
  4-Methyl-2-oxopentanoate <=> L-Leucine. L-Leucine + H2O + NAD+ <=> 4-Methyl-2-oxopentanoate + Ammonia + NADH + H+ (R01088, EC 1.4.1.9). Catalysed by leucine dehydrogenase: HUR95_09725.
  Links Enzyme N6-(lipoyl)lysine + 4-Methyl-2-oxopentanoate and [Dihydrolipoyllysine-residue (2-methylpropanoyl)transferase] S-(3-methylbutanoyl)dihydrolipoyllysine. 4-Methyl-2-oxopentanoate + Enzyme N6-(lipoyl)lysine <=> [Dihydrolipoyllysine-residue (2-methylpropanoyl)transferase] S-(3-methylbutanoyl)dihydrolipoyllysine + CO2 (R01702, EC 1.2.4.4). Catalysed by 2-oxoisovalerate dehydrogenase E1 component subunit alpha: HUR95_09740.
  L-Alanine <=> Pyruvate. L-Alanine + NAD+ + H2O <=> Pyruvate + Ammonia + NADH + H+ (R00396, EC 1.4.1.1). Catalysed by alanine dehydrogenase: ald (HUR95_02210), ald (HUR95_12770).
  L-Alanine <=> D-Alanine (R00401, EC 5.1.1.1). Catalysed by alanine racemase: alr (HUR95_04025).
  Formate <=> CO2. Formate + NAD+ <=> H+ + CO2 + NADH (R00519, EC 1.17.1.9). Catalysed by formate dehydrogenase major subunit: fdnG (HUR95_14190).
  N(omega)-Hydroxyarginine <=> Nitric oxide. 2 N(omega)-Hydroxyarginine + Reduced flavodoxin + 2 Oxygen <=> 2 L-Citrulline + 2 Nitric oxide + Oxidized flavodoxin + 2 H2O (R11713, EC 1.14.14.47). Catalysed by nitric-oxide synthase, bacterial: HUR95_05300.
  4-Guanidinobutanamide <=> 4-Guanidinobutanoate. 4-Guanidinobutanamide + H2O <=> 4-Guanidinobutanoate + Ammonia (R03180, EC 3.5.1.4). Catalysed by amidase: HUR95_08010.
  D-Arginine <=> 5-Guanidino-2-oxopentanoate. D-Arginine + 2-Oxo acid <=> 5-Guanidino-2-oxopentanoate + D-Amino acid (R02924, EC 2.6.1.21). Catalysed by D-alanine transaminase: dat.
  L-Arginine <=> N(omega)-Hydroxyarginine. 2 L-Arginine + 2 Reduced flavodoxin + 2 Oxygen <=> 2 N(omega)-Hydroxyarginine + 2 Oxidized flavodoxin + 2 H2O (R11712, EC 1.14.14.47). Catalysed by nitric-oxide synthase, bacterial: HUR95_05300.
  L-Citrulline <=> L-Arginine. 2 L-Arginine + 3 Reduced flavodoxin + 4 Oxygen <=> 2 L-Citrulline + 2 Nitric oxide + 3 Oxidized flavodoxin + 4 H2O (R11711, EC 1.14.14.47). Catalysed by nitric-oxide synthase, bacterial: HUR95_05300.
  Indole <=> L-Tryptophan. L-Tryptophan + H2O <=> Indole + Pyruvate + Ammonia (R00673, EC 4.1.99.1). Catalysed by tryptophanase: HUR95_16640.
  Indole <=> L-Tryptophan. L-Serine + Indole <=> L-Tryptophan + H2O (R00674, EC 4.2.1.20). Catalysed by tryptophan synthase alpha chain: trpA; tryptophan synthase beta chain: trpB.
  Pyridoxamine phosphate <=> Pyridoxamine. ATP + Pyridoxamine <=> ADP + Pyridoxamine phosphate (R02493, EC 2.7.1.35). Catalysed by pyridoxine kinase: pdxK.
  2-Dehydro-3-deoxy-D-gluconate <=> (4S)-4,6-Dihydroxy-2,5-dioxohexanoate. 2-Dehydro-3-deoxy-D-gluconate + NAD+ <=> (4S)-4,6-Dihydroxy-2,5-dioxohexanoate + NADH + H+ (R01542, EC 1.1.1.127). Catalysed by 2-dehydro-3-deoxy-D-gluconate 5-dehydrogenase: kduD (HUR95_16430).
  O-Phospho-L-serine <=> L-Cysteine. O-Phospho-L-serine + Hydrogen sulfide <=> L-Cysteine + Orthophosphate (R07274, EC 2.5.1.47). Catalysed by cysteine synthase: cysK.

This pathway is Metabolic pathways - Caldalkalibacillus thermarum.
KEGG pathway cthu01100
